blankName (saracardoso/Metabolic_Models): Glycolysis / Gluconeogenesis
Organism: Homo sapiens
40 reactions and 81 genes.

1. MAR03905, EC 1.1.1.1, 1.1.1.71
   ethanol + NAD+ -> acetaldehyde + H+ + NADH  (cytosol)
   Genes: ADHFE1 or ADH6 or PTGR3 or ADH1A or ADH7 or ADH1B or ADH5 or ADH4 or ADH1C
   Evidence: PMID 10868354, 12491384, 12818203, 14674758, 15289102, 15299346, 15327949, 15682493, 15713978 Closed in the default model.

2. MAR04283, EC 1.2.1.5
   acetaldehyde + H2O + NADP+ -> acetate + 2 H+ + NADPH  (cytosol)
   Genes: ALDH3B1 or ALDH3A1 or ALDH3B2 or ALDH1A3
   Evidence: PMID 16411662, 2060039, 7779080, 8155713, 8605195, 9228057 Closed in the default model.

3. MAR04097, EC 6.2.1.1
   acetate + ATP + CoA -> acetyl-CoA + AMP + PPi  (cytosol)
   Genes: ACSS2
   Evidence: PMID 10843999, 11150295, 2884217, 4737256, 5995

4. MAR04133, EC 6.2.1.1
   acetate + ATP + H+ -> acetyl adenylate + PPi  (cytosol)
   Genes: ACSS2
   Evidence: PMID 10843999, 14086739, 238571, 2901103

5. MAR04108, EC 6.2.1.1
   acetyl adenylate + CoA -> acetyl-CoA + AMP + H+  (cytosol)
   Genes: ACSS2
   Evidence: PMID 10843999, 14086739, 238571, 2901103

6. MAR03907, EC 1.1.1.2
   ethanol + NADP+ -> acetaldehyde + H+ + NADPH  (cytosol)
   Genes: AKR1A1

7. MAR04137, EC 1.2.4.1, 2.3.1.12, 1.8.1.4, 1.2.1.51
   CoA + NAD+ + pyruvate -> acetyl-CoA + CO2 + NADH  (mitochondria)
   Genes: DLD and PDHX and (PDHA1 or PDHA2) and DLAT and PDHB
   Evidence: PMID 11079566, 2643922, 8548923, 2249846

8. MAR04281, EC 1.1.1.27
   H+ + NADH + pyruvate <-> L-lactate + NAD+  (peroxisome)
   Genes: LDHB or LDHA or UEVLD or LDHC or LDHAL6A or LDHAL6B
   Evidence: PMID 12042361, 17045662, 7449128, 9927705

9. MAR08357, EC 1.2.1.3
   acetaldehyde + H2O + NAD+ -> acetate + 2 H+ + NADH  (mitochondria)
   Genes: ALDH3A2 or ALDH2 or ALDH1B1 or ALDH9A1 or ALDH7A1

10. MAR04099, EC 6.2.1.1
   acetate + ATP + CoA -> acetyl-CoA + AMP + PPi  (mitochondria)
   Genes: ACSS3 or ACSS1
   Evidence: PMID 10843999, 11150295, 2884217, 4737256, 5995 Closed in the default model.

11. MAR04360, EC 1.2.1.49
   H2O + methylglyoxal + NADP+ -> 2 H+ + NADPH + pyruvate  (cytosol)
   Genes: PTGR3
   Evidence: PMID 20958, 4383524, 4391087, 6014, 7107625, 7107626, 7144586, 7763257, 7993370

12. MAR04388, EC 1.1.1.27
   H+ + NADH + pyruvate <-> L-lactate + NAD+  (cytosol)
   Genes: LDHB or LDHA or UEVLD or LDHC or LDHAL6A or LDHAL6B
   Evidence: PMID 12042361, 17045662, 7449128, 9927705

13. MAR04363, EC 4.2.1.11
   2-phospho-D-glycerate <-> H2O + PEP  (cytosol)
   Genes: ENO1 or ENO3 or ENO2
   Evidence: PMID 3536714, 7357031

14. MAR04358, EC 2.7.1.40
   ADP + H+ + PEP -> ATP + pyruvate  (cytosol)
   Genes: PKM or TMEM54 or PKLR or HCN3
   Evidence: PMID 1009117, 7154942 Closed in the default model.

15. MAR04365, EC 5.4.2.11
   2-phospho-D-glycerate -> 3-phospho-D-glycerate  (cytosol)
   Genes: PGAM2 or PGAM1 or BPGM or PGAM4
   Evidence: PMID 2840859, 6322090, 9688259 Closed in the default model.

16. MAR04368, EC 2.7.2.3
   1,3-bisphospho-D-glycerate + ADP <-> 3-phospho-D-glycerate + ATP  (cytosol)
   Genes: CRISP3 or PGK1 or MIA3 or PGK2
   Evidence: PMID 367367, 4203909

17. MAR04370, EC 3.6.1.7
   1,3-bisphospho-D-glycerate + H2O -> 3-phospho-D-glycerate + H+ + Pi  (cytosol)
   Genes: ACYP1 or ACYP2

18. MAR04371, EC 5.4.2.1, 5.4.2.4
   1,3-bisphospho-D-glycerate -> 2,3-bisphospho-D-glycerate + H+  (cytosol)
   Genes: PGAM2 or PGAM1 or BPGM or PGAM4

19. MAR04372, EC 3.1.3.13
   2,3-bisphospho-D-glycerate + H2O -> 3-phospho-D-glycerate + Pi  (cytosol)
   Genes: BPGM

20. MAR04373, EC 1.2.1.12
   1,3-bisphospho-D-glycerate + H+ + NADH <-> GAP + NAD+ + Pi  (cytosol)
   Genes: GAPDHS or GAPDH
   Evidence: PMID 12027953, 14993695, 3370218, 7144574

21. MAR04375, EC 4.1.2.13
   DHAP + GAP <-> fructose-1,6-bisphosphate  (cytosol)
   Genes: ALDOC or ALDOB or ALDOA or LOC112694756
   Evidence: PMID 10641038, 10797566, 12417303, 12676688, 1392515, 2752067

22. MAR04377, EC 3.1.3.11
   fructose-1,6-bisphosphate + H2O -> fructose-6-phosphate + Pi  (cytosol)
   Genes: FBP2 or FBP1
   Evidence: PMID 15295071, 214743, 3032541 Closed in the default model.

23. MAR04379, EC 2.7.1.11
   ATP + fructose-6-phosphate -> ADP + fructose-1,6-bisphosphate + H+  (cytosol)
   Genes: PFKP or PFKL or PFKM
   Evidence: PMID 12049998, 5667967

24. MAR04301, EC 2.7.1.11
   fructose-6-phosphate + UTP -> fructose-1,6-bisphosphate + H+ + UDP  (cytosol)
   Genes: PFKP or PFKL or PFKM or CFAP410
   Evidence: PMID 11945275, 4276999

25. MAR04381, EC 5.3.1.9
   fructose-6-phosphate <-> glucose-6-phosphate  (cytosol)
   Genes: GPI
   Evidence: PMID 2272676, 2843500

26. MAR04396, EC 5.4.2.2, 5.4.2.5, 5.4.2.6, 5.2.2.2
   glucose-1-phosphate <-> glucose-6-phosphate  (cytosol)
   Genes: PGM1 or PGM5 or PGM2
   Evidence: PMID 600270

27. MAR07748, EC 5.3.1.9
   beta-D-glucose-6-phosphate <-> glucose-6-phosphate  (cytosol)
   Genes: GPI

28. MAR07749, EC 5.3.1.9
   beta-D-glucose-6-phosphate <-> fructose-6-phosphate  (cytosol)
   Genes: GPI

29. MAR04391, EC 5.3.1.1
   DHAP <-> GAP  (cytosol)
   Genes: TPI1
   Evidence: PMID 1168838, 15262334, 15522269, 1959537, 2339591

30. MAR04521, EC 3.1.3.9
   glucose-6-phosphate + H2O -> glucose + Pi  (endoplasmic reticulum)
   Genes: G6PC1 or G6PC3 or G6PC2
   Evidence: PMID 12101013, 12485600, 1662952, 6291517, 6321405, 6935637 Closed in the default model.

31. MAR06410, EC 1.2.4.1
   H+ + lipoamide + pyruvate -> CO2 + S-acetyldihydrolipoamide  (mitochondria)
   Genes: (PDHA1 and PDHB) or (PDHA2 and PDHB)
   Evidence: PMID 18032470, 2323578, 2748588

32. MAR06412, EC 2.3.1.12
   CoA + S-acetyldihydrolipoamide -> acetyl-CoA + dihydrolipoamide  (mitochondria)
   Genes: (DLD and PDHA1 and DLAT and PDHB) or (DLD and DLAT and PDHA2 and PDHB)
   Evidence: PMID 12108679, 14741190

33. MAR07745, EC 5.1.3.3
   beta-D-glucose <-> glucose  (cytosol)
   Genes: GALM

34. MAR04394, EC 2.7.1.1, 2.7.1.2, 2.7.1.147
   ATP + glucose -> ADP + glucose-6-phosphate + H+  (cytosol)
   Genes: GCK or HKDC1 or HK1 or ADPGK or HK2 or HK3
   Evidence: PMID 16906315, 7061426, 7150652, 8717435 Closed in the default model.

35. MAR07746, EC 2.7.1.1, 2.7.1.2
   ATP + beta-D-glucose -> ADP + beta-D-glucose-6-phosphate + H+  (cytosol)
   Genes: GCK or HKDC1 or HK1 or HK2 or HK3 Closed in the default model.

36. MAR07747, EC 2.7.1.147
   ADP + beta-D-glucose -> AMP + beta-D-glucose-6-phosphate + H+  (cytosol)
   Genes: ADPGK

37. MAR08360, EC 1.11.1.6
   ethanol + H2O2 -> acetaldehyde + 2 H2O  (peroxisome)
   Genes: CAT

38. MAR08757
   ethanol + H+ + NADPH + O2 -> acetaldehyde + 2 H2O + NADP+  (cytosol)
   Genes: CYP2E1 Closed in the default model.

39. Glycerol-3-Phosphate Dehydrogenase (FAD), Mitochondrial (MAR01169), EC 1.1.99.5
   FAD [mitochondria] + sn-glycerol-3-phosphate [cytosol] -> DHAP [cytosol] + FADH2 [mitochondria]
   Genes: GPD2
   Evidence: PMID 11385633, 8549872 Closed in the default model.

40. MAR04355, EC 4.1.2.13
   DHAP + erythrose-4-phosphate -> sedoheptulose-1,7-bisphosphate  (cytosol)
   Genes: ALDOC or ALDOB or ALDOA or LOC112694756
   Evidence: PMID 10214945, 2198022, 4052378, 4084320, 6952783

Genes: ADHFE1, ADH6, PTGR3, ADH1A, ADH7, ADH1B, ADH5, ADH4, ADH1C, AKR1A1, ACSS2, ACSS3, ACSS1, DLD, PDHX, PDHA1, PDHA2, DLAT, PDHB, LDHB, LDHA, UEVLD, LDHC, LDHAL6A, LDHAL6B, ALDH3B1, ALDH3A1, ALDH3B2, ALDH1A3, ALDH3A2, ALDH2, ALDH1B1, ALDH9A1, ALDH7A1, PFKP, PFKL, PFKM, CFAP410, ALDOC, ALDOB, ALDOA, LOC112694756, PKM, TMEM54, PKLR, HCN3, ENO1, ENO3, ENO2, PGAM2, PGAM1, BPGM, PGAM4, CRISP3, PGK1, MIA3, PGK2, ACYP1, ACYP2, GAPDHS, GAPDH, FBP2, FBP1, GPI, TPI1, GCK, HKDC1, HK1, ADPGK, HK2, HK3, PGM1, PGM5, PGM2, G6PC1, G6PC3, G6PC2, GALM, CAT, CYP2E1, GPD2